AA6 (Toepfer-Lab/C7-maize-syncom): Cell Envelope Biosynthesis, Cellulose Metabolism
Organism: an organism or community that the file does not name
3 reactions and 4 genes.
The model file names no subsystems; reactions are grouped by the subsystem or pathway that their identifiers have in BiGG, VMH, KEGG or MetaCyc, so a group may be only a fragment of its pathway.

- H2O [cytosol] + 4 UDPglucose [cytosol] => Cellulose (n=4 repeating units) [periplasm] + 4 H+ [cytosol] + 4 UDP [cytosol]. Cellulose synthase  UDP forming, encoded by WP_079216004.1 and WP_148664516.1.
- Cellulose (n=4 repeating units) + H2O => 2 Cellobiose in the periplasm. Endo 1 4 D glucanase cellolose, encoded by WP_079215998.1.
- Cellobiose + H2O => 2 D-Glucose in the periplasm. Beta glucosidase  periplasmic, encoded by WP_079217429.1.

Genes: WP_079217429.1, WP_079215998.1, WP_079216004.1, WP_148664516.1